Cardiolipin Biosynthesis CL(12:0/14:0/16:1(9Z)/24:0) (PW006242)

Organism: Saccharomyces cerevisiae S288C
Source: YMDB

Reactions of these enzymes among the pathway's metabolites:
1. PA(12:0/14:0) + Hydrogen Ion + Cytidine triphosphate => Pyrophosphate + CDP-DG(12:0/14:0); enzyme: Phosphatidate cytidylyltransferase (CDS1), Phosphatidate cytidylyltransferase, mitochondrial (TAM41)
2. CDP-DG(12:0/14:0) + Glycerol 3-phosphate => PGP(16:0/16:0) + Hydrogen Ion + Cytidine monophosphate; enzyme: CDP-diacylglycerol--glycerol-3-phosphate 3-phosphatidyltransferase (PGS1)
3. PGP(16:0/16:0) + water => phosphate + PG(16:0/16:0); enzyme: Phosphatidylglycerophosphatase GEP4, mitochondrial (GEP4)
4. PG(16:0/16:0) + CDP-DG(16:1(9Z)/24:0) => Cytidine monophosphate + Hydrogen Ion + CL(12:0/14:0/16:1(9Z)/24:0); enzyme: Cardiolipin synthase (CRD1)
5. CL(12:0/14:0/16:1(9Z)/24:0) => 1-MLCL(0:0/12:0/14:0/16:1(9Z)); enzyme: Cld1p (N1P9W4)
6. 2-MLCL(12:0/14:0/16:1(9Z)/0:0) => CL(12:0/14:0/16:1(9Z)/24:0); enzyme: Taz1p (N1NWI7)

Proteins:
Probable 1-acyl-sn-glycerol-3-phosphate acyltransferase (SLC1, YDL052C, P33333); Glycerol-3-phosphate O-acyltransferase 1 (GPT1, YBL011W, P32784); Glycerol-3-phosphate O-acyltransferase 2 (GPT2, YKR067W, P36148); Lysophospholipid acyltransferase (ALE1, YOR175C, Q08548); CDP-diacylglycerol--glycerol-3-phosphate 3-phosphatidyltransferase (PGS1, YCL004W, P25578); Phosphatidate cytidylyltransferase (CDS1, YBR029C, P38221); Cardiolipin synthase (CRD1, YDL142C, Q07560); Lipase 5 (TGL5, YOR081C, Q12043); Lipase 4 (TGL4, YKR089C, P36165); Phosphatidylglycerophosphatase GEP4, mitochondrial (GEP4, YHR100C, P38812); Taz1p (N1NWI7); Cld1p (N1P9W4); Mitochondrial distribution and morphology protein 35 (MDM35, YKL053C-A, O60200); Mitochondrial distribution and morphology protein 10 (MDM10, YAL010C, P18409); Maintenance of mitochondrial morphology protein 1 (MMM1, YLL006W, P41800); Mitochondrial distribution and morphology protein 34 (MDM34, YGL219C, P53083); Phosphatidate cytidylyltransferase, mitochondrial (TAM41, YGR046W, P53230); Protein UPS1, mitochondrial (UPS1, YLR193C, Q05776); Lysophosphatidic acid:oleoyl-CoA acyltransferase 1 (LOA1, YPR139C, Q06508); Mitochondrial distribution and morphology protein 12 (MDM12, YOL009C, Q92328)

Metabolites:
Coenzyme A; Glycerol 3-phosphate; Pyrophosphate; LPA(16:0/0:0); Cytidine triphosphate; Palmityl-CoA; Dihydroxyacetone phosphate; Cytidine monophosphate; NADPH; NADP; hexadec-2-enoyl-CoA; palmitoyl-CoA; hydron; water; phosphate; PA(16:0/16:1(9Z)); CL(12:0/14:0/16:1(9Z)/24:0); 1-MLCL(0:0/12:0/14:0/16:1(9Z)); 2-MLCL(12:0/14:0/16:1(9Z)/0:0); CDP-DG(12:0/14:0); CDP-DG(16:1(9Z)/24:0); PA(12:0/14:0); PGP(16:0/16:0); PG(16:0/16:0); Glycerone phosphate